One subsystem of 585528.19 (emmamglass/bacterialvaginosis_interactions), a genome-scale metabolic model of Gardnerella vaginalis ATCC 14018 = JCM 11026: 6 reactions and 5 genes.
The model file names no subsystems; reactions are grouped by the subsystem or pathway that their identifiers have in BiGG, VMH, KEGG or MetaCyc, so a group may be only a fragment of its pathway.
Gene identifiers with a prefix, such as gvg:HMPREF0421_20441, appear to be sequence matches in KEGG and can belong to other species.

reaction | equation | compartment | EC | gene rule | PMID
6-Methylthiopurine 5'-Monophosphate Ribonucleotide:Diphosphate Phospho-D-Ribosyltransferase | 6-Methylmercaptopurine + PRPP <-> 6-Methylthioinosine-5'-monophosphate + PPi + H+ | cytosol | 2.4.2.8 | gvg:HMPREF0421_20441 | -
6-Thioinosine 5'-Monophosphate:Diphosphate Phospho-D-Ribosyltransferase | Mercaptopurine + PRPP <-> 6-Thioinosine 5'-monophosphate + PPi + H+ | cytosol | 2.4.2.8 | gvg:HMPREF0421_20441 | -
6-thioinosine 5'-monophosphate:NAD+ oxidoreductase | 6-Thioinosine 5'-monophosphate + H2O + NAD <-> 6-Thioxanthine 5'-monophosphate + NADH + H+ | cytosol | 1.1.1.205 | gvg:HMPREF0421_20803 or gvg:HMPREF0421_20943 | -
6-Thioxanthine 5'-Monophosphate:L-Glutamine Amido-Ligase (Amp-Forming) | 6-Thioxanthine 5'-monophosphate + H2O + ATP + L-Glutamine <-> 6-Thioguanosine monophosphate + PPi + AMP + L-Glutamate + 3 H+ | cytosol | 6.3.5.2 | gvg:HMPREF0421_20578 | -
6-Thioguanosine Monophosphate:Diphosphate Phospho-D-Ribosyltransferase | Thioguanine + PRPP <-> PPi + H+ + 6-Thioguanosine monophosphate | cytosol | 2.4.2.8 | gvg:HMPREF0421_20441 | -
5-fluorouridine:phosphate alpha-D-ribosyltransferase | 5-FU + Ribose 1-phosphate -> 5-Fluorouridine + Phosphate | cytosol | 2.4.2.3 | psyt:DSAG12_03462 | -

Subsystem: Drug metabolism - other enzymes